One subsystem of phaeogem Ectocarpus sp3 FEMALE, a genome-scale metabolic model of Ectocarpus: 5 reactions and 8 genes.

1. Chorismate pyruvate-lyase (amino-accepting)
   chorismate + L-glutamine -> H+ + anthranilate + L-glutamate + pyruvate  (cytosol)
   Genes: (Ecto_sp3_F_contig5162_12743_1 and Ecto_sp3_F_contig21518_6467_1) or (Ecto_sp3_F_contig3232_9357_1) or (Ecto_sp3_F_contig21518_6467_1) or (Ecto_sp3_F_contig5162_12743_1) or (Ecto_sp3_F_contig3232_9357_1 and Ecto_sp3_F_contig5162_12743_1 and Ecto_sp3_F_contig21518_6467_1) or (Ecto_sp3_F_contig92_17351_1)

2. N-(5-Phospho-D-ribosyl)anthranilate:pyrophosphate
   diphosphate + N-(5-phosphoribosyl)-anthranilate <-> anthranilate + 5-phospho-α-D-ribose 1-diphosphate  (cytosol)
   Genes: Ecto_sp3_F_contig8539_16728_1

3. N-(5-Phospho-beta-D-ribosyl)anthranilate ketol-isomerase
   N-(5-phosphoribosyl)-anthranilate -> 1-(2-carboxyphenylamino)-1-deoxy-D-ribulose 5-phosphate  (cytosol)
   Genes: (Ecto_sp3_F_contig3232_9357_1) or (Ecto_sp3_F_contig21518_6467_1) or (Ecto_sp3_F_contig5162_12743_1 and Ecto_sp3_F_contig21518_6467_1) or (Ecto_sp3_F_contig5162_12743_1) or (Ecto_sp3_F_contig3232_9357_1 and Ecto_sp3_F_contig5162_12743_1 and Ecto_sp3_F_contig21518_6467_1) or (Ecto_sp3_F_contig5104_12649_1)

4. 1-(2-Carboxyphenylamino)-1-deoxy-D-ribulose-5-phosphate
   H+ + 1-(2-carboxyphenylamino)-1-deoxy-D-ribulose 5-phosphate -> (1S,2R)-1-C-(indol-3-yl)glycerol 3-phosphate + CO2 + H2O  (cytosol)
   Genes: (Ecto_sp3_F_contig3232_9357_1) or (Ecto_sp3_F_contig63_14339_1) or (Ecto_sp3_F_contig21518_6467_1) or (Ecto_sp3_F_contig5162_12743_1) or (Ecto_sp3_F_contig5104_12649_1) or (Ecto_sp3_F_contig5162_12743_1 and Ecto_sp3_F_contig21518_6467_1) or (Ecto_sp3_F_contig3232_9357_1 and Ecto_sp3_F_contig5162_12743_1 and Ecto_sp3_F_contig21518_6467_1)

5. (1S,2R)-1-C-(indol-3-yl)glycerol 3-phosphate
   (1S,2R)-1-C-(indol-3-yl)glycerol 3-phosphate <-> indole + D-glyceraldehyde 3-phosphate  (cytosol)
   Genes: (Ecto_sp3_F_contig3232_9357_1) or (Ecto_sp3_F_contig18623_5363_1) or (Ecto_sp3_F_contig21518_6467_1) or (Ecto_sp3_F_contig5162_12743_1) or (Ecto_sp3_F_contig5162_12743_1 and Ecto_sp3_F_contig21518_6467_1) or (Ecto_sp3_F_contig3232_9357_1 and Ecto_sp3_F_contig5162_12743_1 and Ecto_sp3_F_contig21518_6467_1)

Genes: Ecto_sp3_F_contig5162_12743_1, Ecto_sp3_F_contig21518_6467_1, Ecto_sp3_F_contig3232_9357_1, Ecto_sp3_F_contig92_17351_1, Ecto_sp3_F_contig63_14339_1, Ecto_sp3_F_contig5104_12649_1, Ecto_sp3_F_contig8539_16728_1, Ecto_sp3_F_contig18623_5363_1

Subsystem: L-tryptophan biosynthesis